# Metabolic pathways - Hyperthermus butylicus (part 3 of 3)
KEGG pathway hbu01100
Organism: Hyperthermus butylicus (Prokaryotes > Archaea > Thermoproteota > Hyperthermus)
Projected from a reference pathway through KEGG orthologs, so not all of it need apply to this organism.

## Further reactions
* Octanoic acid <=> [Lipoyl-carrier protein E2]-N6-octanoyl-L-lysine. ATP + Octanoic acid + Lipoyl-carrier protein E2 <=> [Lipoyl-carrier protein E2]-N6-octanoyl-L-lysine + AMP + Diphosphate (R12429, EC 6.3.1.20). Catalysed by lipoate---protein ligase: Hbut_0801.
* 3-Oxopropanoate <=> beta-Alanine. beta-Alanine + 2-Oxoglutarate <=> 3-Oxopropanoate + L-Glutamate (R00908, EC 2.6.1.19). Catalysed by 4-aminobutyrate aminotransferase: Hbut_0873.
* L-Glutamate <=> L-Glutamine. L-Glutamine + H2O <=> L-Glutamate + Ammonia (R00256, EC 6.3.5.5). Catalysed by carbamoyl-phosphate synthase large subunit: Hbut_0302; carbamoyl-phosphate synthase small subunit: Hbut_0303.
* 2-Oxoglutarate <=> L-Glutamate. 2 L-Glutamate + NADP+ <=> L-Glutamine + 2-Oxoglutarate + NADPH + H+ (R00114, EC 1.4.1.13). Catalysed by glutamate synthase (NADPH) small chain: Hbut_0495.
* 2-Oxoglutarate <=> L-Glutamate. L-Glutamate + NAD+ + H2O <=> 2-Oxoglutarate + Ammonia + NADH + H+ (R00243, EC 1.4.1.3). Catalysed by glutamate dehydrogenase (NAD(P)+): Hbut_0861.
* (4R)-4-Hydroxy-2-oxoglutarate <=> L-erythro-4-Hydroxyglutamate. L-erythro-4-Hydroxyglutamate + 2-Oxoglutarate <=> (4R)-4-Hydroxy-2-oxoglutarate + L-Glutamate (R05052, EC 2.6.1.1). Catalysed by aspartate aminotransferase: Hbut_1044.
* Glyoxylate <=> Glycolate. Glycolate + Acceptor <=> Glyoxylate + Reduced acceptor (R00476, EC 1.1.99.14). Catalysed by glycolate dehydrogenase FAD-linked subunit: Hbut_1460.
* Ammonia <=> Carbamoyl phosphate. ATP + Ammonia + HCO3- <=> ADP + Carbamoyl phosphate + H2O (R00150, EC 2.7.2.2). Catalysed by carbamate kinase: Hbut_0269.
* Acetate <=> Acetyl-CoA. ATP + Acetate + CoA <=> ADP + Acetyl-CoA + Orthophosphate (R00229, EC 6.2.1.13). Catalysed by acetate---CoA ligase (ADP-forming) subunit alpha: Hbut_0995, Hbut_1336; acetate---CoA ligase (ADP-forming) subunit beta: Hbut_0152, Hbut_1337.
* Acetyl phosphate <=> Acetate. Acetyl phosphate + H2O <=> Acetate + Orthophosphate (R00317, EC 3.6.1.7). Catalysed by acylphosphatase: Hbut_1479.
* L-Cysteate <=> 3-Sulfopyruvate. L-Cysteate + 2-Oxoglutarate <=> 3-Sulfopyruvate + L-Glutamate (R02433, EC 2.6.1.1). Catalysed by aspartate aminotransferase: Hbut_1044.
* 3-Sulfinylpyruvate <=> 3-Sulfino-L-alanine. 3-Sulfino-L-alanine + 2-Oxoglutarate <=> 3-Sulfinylpyruvate + L-Glutamate (R02619, EC 2.6.1.1). Catalysed by aspartate aminotransferase: Hbut_1044.
* Mercaptopyruvate <=> L-Cysteine. L-Cysteine + 2-Oxoglutarate <=> Mercaptopyruvate + Glutamate (R00896, EC 2.6.1.1). Catalysed by aspartate aminotransferase: Hbut_1044.
* Phosphoenolpyruvate <=> Pyruvate. Nucleoside triphosphate + Pyruvate <=> NDP + Phosphoenolpyruvate (R02320, EC 2.7.1.40). Catalysed by pyruvate kinase: Hbut_0985.
* Glyoxylate <=> Glycolate. Glycolate + NAD+ <=> Glyoxylate + NADH + H+ (R00717, EC 1.1.1.26). Catalysed by glyoxylate reductase: Hbut_0860.
* 2-Oxoglutarate <=> Succinyl-CoA. 2-Oxoglutarate + CoA + NAD+ <=> Succinyl-CoA + CO2 + NADH + H+ (R08549, EC 1.2.1.105). Catalysed by dihydrolipoyl dehydrogenase: Hbut_1061.
* 5'-Methylthioadenosine <=> 5'-S-Methyl-5'-thioinosine. 5'-Methylthioadenosine + H2O <=> 5'-S-Methyl-5'-thioinosine + Ammonia (R09660, EC 3.5.4.31). Catalysed by 5-methylthioadenosine/S-adenosylhomocysteine deaminase: ssnA (Hbut_0500).
* (S)-3-Hydroxyisobutyrate <=> (S)-Methylmalonate semialdehyde. (S)-3-Hydroxyisobutyrate + NAD+ <=> (S)-Methylmalonate semialdehyde + NADH + H+ (R05066, EC 1.1.1.31). Catalysed by 3-hydroxyisobutyrate dehydrogenase: Hbut_0193.
* Itaconate <=> Itaconyl-CoA. ATP + Itaconate + CoA <=> ADP + Orthophosphate + Itaconyl-CoA (R02404, EC 6.2.1.5). Catalysed by succinyl-CoA synthetase alpha subunit: Hbut_0202; succinyl-CoA synthetase beta subunit: Hbut_0203.
* GDP <=> GTP. GTP + Pyruvate <=> GDP + Phosphoenolpyruvate (R00430, EC 2.7.1.40). Catalysed by pyruvate kinase: Hbut_0985.
* GTP <=> 3',5'-Cyclic GMP. GTP <=> 3',5'-Cyclic GMP + Diphosphate (R00434, EC 4.6.1.1). Catalysed by adenylate cyclase, class 2: Hbut_0262.
* Xanthosine 5'-phosphate <=> Xanthosine. Xanthosine 5'-phosphate + H2O <=> Xanthosine + Orthophosphate (R02719, EC 3.1.3.5). Catalysed by 5'/3'-nucleotidase: Hbut_1076.
* dGTP <=> dGMP. dGTP + H2O <=> dGMP + Diphosphate (R01855, EC 3.6.1.-). Catalysed by XTP/dITP diphosphohydrolase: Hbut_0432.
* Deoxyguanosine <=> dGMP. dGMP + H2O <=> Deoxyguanosine + Orthophosphate (R01968, EC 3.1.3.5). Catalysed by 5'/3'-nucleotidase: Hbut_1076.
* 7,8-Dihydroneopterin 2',3'-cyclic phosphate <=> Dihydroneopterin phosphate. 7,8-Dihydroneopterin 2',3'-cyclic phosphate + H2O <=> Dihydroneopterin phosphate (R10344, EC 3.1.4.56). Catalysed by 7,8-dihydroneopterin 2',3'-cyclic phosphate phosphodiesterase: Hbut_0015.
* 7,8-Dihydroneopterin 2',3'-cyclic phosphate <=> 7,8-Dihydroneopterin 2'-phosphate. 7,8-Dihydroneopterin 2',3'-cyclic phosphate + H2O <=> 7,8-Dihydroneopterin 2'-phosphate (R10345, EC 3.1.4.56). Catalysed by 7,8-dihydroneopterin 2',3'-cyclic phosphate phosphodiesterase: Hbut_0015.
* GTP <=> dGTP. GTP + Formate <=> dGTP + CO2 + H2O (R11633, EC 1.1.98.6). Catalysed by ribonucleoside-triphosphate reductase (formate): Hbut_0138.
* Folinic acid <=> 5,10-Methenyltetrahydrofolate. ATP + Folinic acid + H+ <=> ADP + Orthophosphate + 5,10-Methenyltetrahydrofolate (R02301, EC 6.3.3.2). Catalysed by 5-formyltetrahydrofolate cyclo-ligase: Hbut_0038.
* Adenylyl sulfate <=> P1,P4-Bis(5'-adenosyl)tetraphosphate. Adenylyl sulfate + ATP <=> Sulfate + P1,P4-Bis(5'-adenosyl)tetraphosphate (R01618, EC 2.7.7.53). Catalysed by ATP adenylyltransferase: Hbut_0970.
* P1,P4-Bis(5'-adenosyl)tetraphosphate <=> ADP. ADP + ATP <=> Orthophosphate + P1,P4-Bis(5'-adenosyl)tetraphosphate (R00126, EC 2.7.7.53). Catalysed by ATP adenylyltransferase: Hbut_0970.
* ATP <=> 3',5'-Cyclic AMP. ATP <=> 3',5'-Cyclic AMP + Diphosphate (R00089, EC 4.6.1.1). Catalysed by adenylate cyclase, class 2: Hbut_0262.
* dATP <=> dADP. dATP + Pyruvate <=> dADP + Phosphoenolpyruvate (R01138, EC 2.7.1.40). Catalysed by pyruvate kinase: Hbut_0985.
* dADP <=> dAMP. ATP + dAMP <=> ADP + dADP (R01547, EC 2.7.4.3). Catalysed by adenylate kinase: Hbut_1324; adenylate kinase: Hbut_0480.
* dAMP <=> Deoxyadenosine. dAMP + H2O <=> Deoxyadenosine + Orthophosphate (R02088, EC 3.1.3.5). Catalysed by 5'/3'-nucleotidase: Hbut_1076.
* ATP <=> dATP. ATP + Formate <=> dATP + CO2 + H2O (R11634, EC 1.1.98.6). Catalysed by ribonucleoside-triphosphate reductase (formate): Hbut_0138.
* Hydrogen sulfide <=> Sulfur. Hydrogen sulfide + NAD+ <=> Sulfur + NADH + H+ (R10419, EC 1.8.1.18). Catalysed by CoA-dependent NAD(P)H sulfur oxidoreductase: Hbut_0802.
* Hydrogen sulfide <=> Sulfur. Hydrogen sulfide + NADP+ <=> Sulfur + NADPH + H+ (R10438, EC 1.8.1.18). Catalysed by CoA-dependent NAD(P)H sulfur oxidoreductase: Hbut_0802.
* Cob(I)yrinate a,c diamide <=> Adenosyl cobyrinate a,c diamide. Cob(I)yrinate a,c diamide + ATP <=> Adenosyl cobyrinate a,c diamide + Triphosphate (R05220, EC 2.5.1.17). Catalysed by cob(I)alamin adenosyltransferase: Hbut_0689, Hbut_0981.
* 2-Oxobutanoate <=> Propanoyl-CoA. 2 Oxidized ferredoxin + 2-Oxobutanoate + CoA <=> 2 Reduced ferredoxin + Propanoyl-CoA + CO2 + 2 H+ (R01199, EC 1.2.7.1). Catalysed by pyruvate ferredoxin oxidoreductase alpha subunit: Hbut_0669, Hbut_0730; pyruvate ferredoxin oxidoreductase beta subunit: Hbut_0670, Hbut_0729; pyruvate ferredoxin oxidoreductase delta subunit: Hbut_0668, Hbut_0731; pyruvate ferredoxin oxidoreductase gamma subunit: Hbut_0667, Hbut_0732.
* D-Fructose 1-phosphate <=> Glycerone phosphate. D-Fructose 1-phosphate <=> Glycerone phosphate + D-Glyceraldehyde (R02568, EC 4.1.2.13). Catalysed by fructose 1,6-bisphosphate aldolase/phosphatase: Hbut_0487.
* CMP <=> Cytidine. CMP + H2O <=> Cytidine + Orthophosphate (R00511, EC 3.1.3.5). Catalysed by 5'/3'-nucleotidase: Hbut_1076.
* Cytidine <=> Uridine. Cytidine + H2O <=> Uridine + Ammonia (R01878, EC 3.5.4.5). Catalysed by cytidine deaminase: Hbut_0828.
* CDP <=> CMP. ATP + CMP <=> ADP + CDP (R00512, EC 2.7.4.25). Catalysed by CMP/dCMP kinase: Hbut_1327.
* dCTP <=> dUTP. dCTP + H2O <=> dUTP + Ammonia (R02325, EC 3.5.4.13). Catalysed by dCTP deaminase: Hbut_1159.
* dUDP <=> dUMP. ATP + dUMP <=> ADP + dUDP (R02098, EC 2.7.4.9). Catalysed by dTMP kinase: Hbut_0397.
* dUTP <=> UTP. UTP + Formate <=> dUTP + CO2 + H2O (R11635, EC 1.1.98.6). Catalysed by ribonucleoside-triphosphate reductase (formate): Hbut_0138.
* CTP <=> dCTP. CTP + Formate <=> dCTP + CO2 + H2O (R11636, EC 1.1.98.6). Catalysed by ribonucleoside-triphosphate reductase (formate): Hbut_0138.
* L-Serine <=> L-Cysteine. L-Serine + Hydrogen sulfide <=> L-Cysteine + H2O (R00891, EC 4.2.1.22). Catalysed by cysteine synthase / O-phosphoserine sulfhydrylase / cystathionine beta-synthase: Hbut_1585.
* L-Serine <=> 5,10-Methylenetetrahydromethanopterin. L-Serine + 5,6,7,8-Tetrahydromethanopterin <=> 5,10-Methylenetetrahydromethanopterin + Glycine + H2O (R09099, EC 2.1.2.1). Catalysed by glycine hydroxymethyltransferase: Hbut_1252.
* Heme <=> Heme O. Heme + H2O + trans,trans-Farnesyl diphosphate <=> Heme O + Diphosphate (R07411, EC 2.5.1.141). Catalysed by heme o synthase: Hbut_1202.
* Hydroxyproline <=> L-1-Pyrroline-3-hydroxy-5-carboxylate. Hydroxyproline + NAD+ <=> L-1-Pyrroline-3-hydroxy-5-carboxylate + NADH + H+ (R03291, EC 1.5.1.2). Catalysed by pyrroline-5-carboxylate reductase: Hbut_0328.
* Hydroxyproline <=> L-1-Pyrroline-3-hydroxy-5-carboxylate. Hydroxyproline + NADP+ <=> L-1-Pyrroline-3-hydroxy-5-carboxylate + NADPH + H+ (R03293, EC 1.5.1.2). Catalysed by pyrroline-5-carboxylate reductase: Hbut_0328.
* alpha-D-Ribose 1-phosphate <=> D-Ribose 5-phosphate (R01057, EC 5.4.2.2). Catalysed by phosphomannomutase / phosphoglucomutase: Hbut_1078.
* UMP <=> Uridine. UMP + H2O <=> Uridine + Orthophosphate (R00963, EC 3.1.3.5). Catalysed by 5'/3'-nucleotidase: Hbut_1076.
* UMP <=> Uracil. UMP + Diphosphate <=> Uracil + 5-Phospho-alpha-D-ribose 1-diphosphate (R00966, EC 2.4.2.9). Catalysed by uracil phosphoribosyltransferase: Hbut_1012.
* Riboflavin <=> FMN. CTP + Riboflavin <=> CDP + FMN (R08574, EC 2.7.1.161). Catalysed by riboflavin kinase, archaea type: Hbut_0506.
* Thiamin diphosphate <=> Thiamin monophosphate. Thiamin diphosphate + H2O <=> Thiamin monophosphate + Orthophosphate (R00615, EC 3.6.1.15). Catalysed by nucleoside-triphosphatase: Hbut_0898.
* Thiamin diphosphate <=> Thiamin triphosphate. Thiamin diphosphate + ADP <=> Thiamin triphosphate + AMP (R11319, EC 2.7.4.3). Catalysed by adenylate kinase: Hbut_1324.
* Inositol 1-phosphate <=> myo-Inositol. Inositol 1-phosphate + H2O <=> myo-Inositol + Orthophosphate (R01185, EC 3.1.3.25). Catalysed by myo-inositol-1(or 4)-monophosphatase: Hbut_0794.
* 2-Polyprenyl-6-methoxy-1,4-benzoquinone <=> 2-Polyprenyl-3-methyl-6-methoxy-1,4-benzoquinone. 2-Polyprenyl-6-methoxy-1,4-benzoquinone + S-Adenosyl-L-methionine <=> 2-Polyprenyl-3-methyl-6-methoxy-1,4-benzoquinone + S-Adenosyl-L-homocysteine (R08774). Catalysed by demethylmenaquinone methyltransferase / 2-methoxy-6-polyprenyl-1,4-benzoquinol methylase: Hbut_0042.
* Links Ubiquinol and Ubiquinone. 2 Ubiquinol + Oxygen + 4 H+ <=> 2 Ubiquinone + 2 H2O + 4 H+ (R11325, EC 7.1.1.7). Catalysed by cytochrome bd ubiquinol oxidase subunit I: Hbut_1482, Hbut_1483.
* Undecaprenyl-diphospho-N-acetylmuramoyl-L-alanyl-D-glutamyl-meso-2,6-diaminopimeloyl-D-alanyl-D-alanine <=> Undecaprenyl-diphospho-N-acetylmuramoyl-(N-acetylglucosamine)-L-alanyl-D-glutamyl-meso-2,6-diaminopimeloyl-D-alanyl-D-alanine. Undecaprenyl-diphospho-N-acetylmuramoyl-L-alanyl-D-glutamyl-meso-2,6-diaminopimeloyl-D-alanyl-D-alanine + UDP-N-acetyl-alpha-D-glucosamine <=> Undecaprenyl-diphospho-N-acetylmuramoyl-(N-acetylglucosamine)-L-alanyl-D-glutamyl-meso-2,6-diaminopimeloyl-D-alanyl-D-alanine + UDP (R05032, EC 2.4.1.227). Catalysed by UDP-N-acetylglucosamine--N-acetylmuramyl-(pentapeptide) pyrophosphoryl-undecaprenol N-acetylglucosamine transferase: Hbut_1419.
* O-Succinyl-L-homoserine <=> 2-Oxobutanoate. O-Succinyl-L-homoserine + H2O <=> 2-Oxobutanoate + Succinate + Ammonia (R00999, EC 2.5.1.48). Catalysed by cystathionine gamma-synthase: Hbut_0818.
* O-Succinyl-L-homoserine <=> L-Homocysteine. O-Succinyl-L-homoserine + Hydrogen sulfide <=> L-Homocysteine + Succinate (R01288, EC 2.5.1.48). Catalysed by cystathionine gamma-synthase: Hbut_0818.
* Nicotinate D-ribonucleotide <=> Nicotinate. Nicotinate D-ribonucleotide + Diphosphate + ADP + Orthophosphate <=> Nicotinate + 5-Phospho-alpha-D-ribose 1-diphosphate + ATP + H2O + H+ (R01724, EC 6.3.4.21). Catalysed by nicotinate phosphoribosyltransferase: Hbut_1124.
* Nicotinate D-ribonucleotide <=> Nicotinate D-ribonucleoside. Nicotinate D-ribonucleotide + H2O <=> Nicotinate D-ribonucleoside + Orthophosphate (R03346, EC 3.1.3.5). Catalysed by 5'/3'-nucleotidase: Hbut_1076.
* NAD+ <=> NADP+. ATP + NAD+ <=> ADP + NADP+ (R00104, EC 2.7.1.23). Catalysed by NAD+ kinase: Hbut_0721.
* NAD+ <=> Nicotinamide. NAD+ + Histone N6-acetyl-L-lysine + H2O <=> Nicotinamide + Histone-L-lysine + O-Acetyl-ADP-ribose + H+ (R10633, EC 2.3.1.286). Catalysed by NAD-dependent protein deacetylase/lipoamidase: Hbut_1458.
* NAD+ <=> Nicotinamide. NAD+ + Protein N6-acetyl-L-lysine + H2O <=> Nicotinamide + Protein lysine + O-Acetyl-ADP-ribose + H+ (R10634, EC 2.3.1.286). Catalysed by NAD-dependent protein deacetylase/lipoamidase: Hbut_1458.
* dGDP <=> dGTP. dGTP + Pyruvate <=> dGDP + Phosphoenolpyruvate (R01858, EC 2.7.1.40). Catalysed by pyruvate kinase: Hbut_0985.
* dCDP <=> dCMP. ATP + dCMP <=> ADP + dCDP (R01665, EC 2.7.4.25). Catalysed by CMP/dCMP kinase: Hbut_1327.
* Formate <=> CO2. Formate + NAD+ <=> H+ + CO2 + NADH (R00519, EC 1.17.1.9). Catalysed by formate dehydrogenase major subunit: Hbut_1051; formate dehydrogenase iron-sulfur subunit: Hbut_1052; formate dehydrogenase subunit gamma: Hbut_1053.
* O-Phospho-L-serine <=> L-Cysteine. O-Phospho-L-serine + Hydrogen sulfide <=> L-Cysteine + Orthophosphate (R07274, EC 2.5.1.47, 2.5.1.65). Catalysed by cysteine synthase: Hbut_0113; cysteine synthase / O-phosphoserine sulfhydrylase / cystathionine beta-synthase: Hbut_1585.
* O-Phospho-L-serine <=> L-Serine. ADP + L-Serine <=> AMP + O-Phospho-L-serine (R12342, EC 2.7.1.226). Catalysed by L-serine kinase (ADP): Hbut_1584.
* Thymidine <=> dTMP. dTMP + H2O <=> Thymidine + Orthophosphate (R01569, EC 3.1.3.5). Catalysed by 5'/3'-nucleotidase: Hbut_1076.
* Biotin <=> Biotinyl-5'-AMP. ATP + Biotin <=> Diphosphate + Biotinyl-5'-AMP (R01074, EC 6.3.4.15). Catalysed by BirA family transcriptional regulator, biotin operon repressor / biotin---[acetyl-CoA-carboxylase] ligase: Hbut_1158.
* Biotinyl-5'-AMP <=> Holo-[carboxylase]. Biotinyl-5'-AMP + Apo-[carboxylase] <=> AMP + Holo-[carboxylase] (R05145, EC 6.3.4.15). Catalysed by BirA family transcriptional regulator, biotin operon repressor / biotin---[acetyl-CoA-carboxylase] ligase: Hbut_1158.
* S-Adenosyl-L-homocysteine <=> S-Inosyl-L-homocysteine. S-Adenosyl-L-homocysteine + H2O <=> S-Inosyl-L-homocysteine + Ammonia (R00193, EC 3.5.4.28). Catalysed by 5-methylthioadenosine/S-adenosylhomocysteine deaminase: ssnA.
* Reduced FMN <=> FMN. Reduced FMN + NADP+ <=> FMN + NADPH + H+ (R05706, EC 1.5.1.39). Catalysed by FMN reductase [NAD(P)H]: Hbut_1016.
* Reduced FMN <=> Prenylated FMNH2. Dimethylallyl phosphate + Reduced FMN <=> Prenylated FMNH2 + Orthophosphate (R11225, EC 2.5.1.129). Catalysed by flavin prenyltransferase: Hbut_0043.
* Propanoate <=> Propanoyl-CoA. ATP + Propanoate + CoA <=> ADP + Orthophosphate + Propanoyl-CoA (R00920, EC 6.2.1.13). Catalysed by acetate---CoA ligase (ADP-forming) subunit alpha: Hbut_0995, Hbut_1336; acetate---CoA ligase (ADP-forming) subunit beta: Hbut_0152, Hbut_1337.
* myo-Inositol 4-phosphate <=> myo-Inositol. myo-Inositol 4-phosphate + H2O <=> myo-Inositol + Orthophosphate (R01186, EC 3.1.3.25). Catalysed by myo-inositol-1(or 4)-monophosphatase: Hbut_0794.
* 1D-myo-Inositol 3-phosphate <=> CDP-1L-myo-inositol. CTP + 1D-myo-Inositol 3-phosphate <=> Diphosphate + CDP-1L-myo-inositol (R09669, EC 2.7.7.74). Catalysed by 1L-myo-inositol 1-phosphate cytidylyltransferase: Hbut_0150.
* CDP-1L-myo-inositol <=> Bis(1L-myo-inositol)-3,1'-phosphate 1-phosphate. CDP-1L-myo-inositol + 1D-myo-Inositol 3-phosphate <=> CMP + Bis(1L-myo-inositol)-3,1'-phosphate 1-phosphate (R09670, EC 2.7.8.34). Catalysed by CDP-L-myo-inositol myo-inositolphosphotransferase: Hbut_0151.
* Creatinine <=> Creatine. Creatinine + H2O <=> Creatine (R01884, EC 3.5.2.10). Catalysed by creatinine amidohydrolase: Hbut_0562.
* N-Methylhydantoin <=> N-Carbamoylsarcosine. ATP + N-Methylhydantoin + 2 H2O <=> ADP + Orthophosphate + N-Carbamoylsarcosine (R03187, EC 3.5.2.14). Catalysed by N-methylhydantoinase A: Hbut_1623; N-methylhydantoinase B: Hbut_1624.
* [Glycine cleavage system H]-N6-octanoyl-L-lysine <=> Dihydrolipoylprotein (R12691). Catalysed by lipoyl synthase: Hbut_0508; lipoyl synthase: Hbut_0507.
* D-Glucose 6-phosphate <=> D-Fructose 6-phosphate (R00771, EC 5.3.1.9). Catalysed by glucose/mannose-6-phosphate isomerase: Hbut_1447.
* D-Glucose 6-phosphate <=> 1D-myo-Inositol 3-phosphate (R07324, EC 5.5.1.4). Catalysed by myo-inositol-1-phosphate synthase: Hbut_0496.
* Cys-Gly <=> Glycine + L-Cysteine. Cys-Gly + H2O <=> L-Cysteine + Glycine (R00899, EC 3.4.11.1). Catalysed by leucyl aminopeptidase: Hbut_0494.
* R-S-Cysteinylglycine <=> S-Substituted L-cysteine. R-S-Cysteinylglycine + H2O <=> S-Substituted L-cysteine + Glycine (R04951, EC 3.4.11.1). Catalysed by leucyl aminopeptidase: Hbut_0494.
* L-Fuculose 1-phosphate <=> Glycerone phosphate. L-Fuculose 1-phosphate <=> Glycerone phosphate + (S)-Lactaldehyde (R02262, EC 4.1.2.17). Catalysed by L-fuculose-phosphate aldolase: Hbut_0791.
* L-Asparagine <=> L-Aspartate. L-Asparagine + H2O <=> L-Aspartate + Ammonia (R00485, EC 3.5.1.1). Catalysed by L-asparaginase / beta-aspartyl-peptidase: Hbut_0399.
* ITP <=> IDP. ITP + H2O <=> IDP + Orthophosphate (R00719, EC 3.6.1.73). Catalysed by inosine/xanthosine triphosphatase: Hbut_0454.
* ITP <=> IMP. ITP + H2O <=> IMP + Diphosphate (R00720, EC 3.6.1.66). Catalysed by XTP/dITP diphosphohydrolase: Hbut_0432.
* ITP <=> IDP. ATP + IDP <=> ADP + ITP (R00722, EC 2.7.4.6). Catalysed by nucleoside-diphosphate kinase: Hbut_0549.
* D-Ribose <=> D-Ribose 5-phosphate. ATP + D-Ribose <=> ADP + D-Ribose 5-phosphate (R01051, EC 2.7.1.15). Catalysed by ribokinase: Hbut_1111.
* ADP-ribose <=> D-Ribose 5-phosphate. ADP-ribose + H2O <=> AMP + D-Ribose 5-phosphate (R01054, EC 3.6.1.13, 3.6.1.-). Catalysed by ADP-ribose diphosphatase: Hbut_0169.
* Cob(I)alamin <=> Cobamide coenzyme. ATP + Cob(I)alamin <=> Triphosphate + Cobamide coenzyme (R01492, EC 2.5.1.17). Catalysed by cob(I)alamin adenosyltransferase: Hbut_0689, Hbut_0981.
* Deoxycytidine <=> dCMP. dCMP + H2O <=> Deoxycytidine + Orthophosphate (R01664, EC 3.1.3.5). Catalysed by 5'/3'-nucleotidase: Hbut_1076.
* O-Acetyl-L-homoserine <=> L-Homocysteine. O-Acetyl-L-homoserine + Thiosulfate + Thioredoxin + H+ <=> L-Homocysteine + Sulfite + Thioredoxin disulfide + Acetate (R02026). Catalysed by cystathionine gamma-synthase: Hbut_0818.
* Nicotinamide-beta-riboside <=> Nicotinamide D-ribonucleotide. Nicotinamide D-ribonucleotide + H2O <=> Nicotinamide-beta-riboside + Orthophosphate (R02323, EC 3.1.3.5). Catalysed by 5'/3'-nucleotidase: Hbut_1076.
* Nicotinamide D-ribonucleotide <=> NAD+. ATP + Nicotinamide D-ribonucleotide <=> Diphosphate + NAD+ (R00137, EC 2.7.7.1). Catalysed by nicotinamide-nucleotide adenylyltransferase: Hbut_1211, Hbut_1560.
* Deoxycytidine <=> Deoxyuridine. Deoxycytidine + H2O <=> Deoxyuridine + Ammonia (R02485, EC 3.5.4.5). Catalysed by cytidine deaminase: Hbut_0828.
* Deoxyuridine <=> dUMP. dUMP + H2O <=> Deoxyuridine + Orthophosphate (R02102, EC 3.1.3.5). Catalysed by 5'/3'-nucleotidase: Hbut_1076.
* Deoxyuridine <=> Uracil. Deoxyuridine + Orthophosphate <=> Uracil + 2-Deoxy-D-ribose 1-phosphate (R02484, EC 2.4.2.3). Catalysed by uridine phosphorylase: Hbut_0092, Hbut_1073.
* beta-D-Fructose 6-phosphate <=> alpha-D-Glucose 6-phosphate. alpha-D-Glucose 6-phosphate <=> beta-D-Fructose 6-phosphate (R02740, EC 5.3.1.9). Catalysed by glucose/mannose-6-phosphate isomerase: Hbut_1447.
* 2-Deoxy-D-ribose 5-phosphate <=> D-Glyceraldehyde 3-phosphate. 2-Deoxy-D-ribose 5-phosphate <=> D-Glyceraldehyde 3-phosphate + Acetaldehyde (R01066, EC 4.1.2.4). Catalysed by deoxyribose-phosphate aldolase: Hbut_0962.
* 2-Deoxy-D-ribose 5-phosphate <=> Deoxyribose. 2-Deoxy-D-ribose 5-phosphate + ADP <=> Deoxyribose + ATP (R02750, EC 2.7.1.15). Catalysed by ribokinase: Hbut_1111.
* 3-Oxoacyl-[acyl-carrier protein] <=> (3R)-3-Hydroxyacyl-[acyl-carrier protein]. (3R)-3-Hydroxyacyl-[acyl-carrier protein] + NADP+ <=> 3-Oxoacyl-[acyl-carrier protein] + NADPH + H+ (R02767, EC 1.1.1.100). Catalysed by 3-oxoacyl-[acyl-carrier protein] reductase: Hbut_0291, Hbut_1375, Hbut_1555, Hbut_1627.
* MurAc(oyl-L-Ala-D-gamma-Glu-L-Lys-D-Ala-D-Ala)-diphospho-undecaprenol <=> Undecaprenyl-diphospho-N-acetylmuramoyl-(N-acetylglucosamine)-L-alanyl-gamma-D-glutamyl-L-lysyl-D-alanyl-D-alanine. MurAc(oyl-L-Ala-D-gamma-Glu-L-Lys-D-Ala-D-Ala)-diphospho-undecaprenol + UDP-N-acetyl-alpha-D-glucosamine <=> Undecaprenyl-diphospho-N-acetylmuramoyl-(N-acetylglucosamine)-L-alanyl-gamma-D-glutamyl-L-lysyl-D-alanyl-D-alanine + UDP (R05662, EC 2.4.1.227). Catalysed by UDP-N-acetylglucosamine--N-acetylmuramyl-(pentapeptide) pyrophosphoryl-undecaprenol N-acetylglucosamine transferase: Hbut_1419.
* XTP <=> Xanthosine 5'-phosphate. XTP + H2O <=> Xanthosine 5'-phosphate + Diphosphate (R02720, EC 3.6.1.66). Catalysed by XTP/dITP diphosphohydrolase: Hbut_0432.
* O-Acetyl-L-homoserine <=> L-Cystathionine. O-Acetyl-L-homoserine + L-Cysteine <=> L-Cystathionine + Acetate (R03217, EC 2.5.1.48). Catalysed by cystathionine gamma-synthase: Hbut_0818.
* 3'-AMP <=> Adenosine. 3'-AMP + H2O <=> Adenosine + Orthophosphate (R01562, EC 3.1.3.6). Catalysed by 5'/3'-nucleotidase: Hbut_1076.
* 3'-UMP <=> Uridine. 3'-UMP + H2O <=> Uridine + Orthophosphate (R01877, EC 3.1.3.6). Catalysed by 5'/3'-nucleotidase: Hbut_1076.
* Carbamate <=> Carbamoyl phosphate. ATP + Carbamate <=> ADP + Carbamoyl phosphate (R01395, EC 2.7.2.2, 6.3.5.5). Catalysed by carbamate kinase: Hbut_0269; carbamoyl-phosphate synthase large subunit: Hbut_0302; carbamoyl-phosphate synthase small subunit: Hbut_0303.
* Glutaminyl-tRNA <=> L-Glutamyl-tRNA(Gln). Glutaminyl-tRNA + L-Glutamate + Orthophosphate + ADP <=> L-Glutamyl-tRNA(Gln) + L-Glutamine + ATP + H2O (R03905, EC 6.3.5.7). Catalysed by aspartyl-tRNA(Asn)/glutamyl-tRNA(Gln) amidotransferase subunit B: Hbut_0832; aspartyl-tRNA(Asn)/glutamyl-tRNA(Gln) amidotransferase subunit C: Hbut_1120; glutamyl-tRNA(Gln) amidotransferase subunit E: Hbut_0927; glutamyl-tRNA(Gln) amidotransferase subunit D: Hbut_0928.
* 3'-CMP <=> Cytidine. 3'-CMP + H2O <=> Cytidine + Orthophosphate (R02370, EC 3.1.3.6). Catalysed by 5'/3'-nucleotidase: Hbut_1076.
* L-Selenocysteine <=> L-Selenocystathionine. O-Phosphorylhomoserine + L-Selenocysteine <=> L-Selenocystathionine + Orthophosphate (R04944, EC 2.5.1.48). Catalysed by cystathionine gamma-synthase: Hbut_0818.
* Selenohomocysteine <=> L-Selenomethionine. Selenohomocysteine + 5-Methyltetrahydropteroyltri-L-glutamate <=> L-Selenomethionine + Tetrahydropteroyltri-L-glutamate (R09365, EC 2.1.1.14). Catalysed by 5-methyltetrahydropteroyltriglutamate--homocysteine methyltransferase: Hbut_0723, Hbut_0726.
* L-Selenomethionine <=> Selenomethionyl-tRNA(Met). ATP + L-Selenomethionine + tRNA(Met) <=> AMP + Diphosphate + Selenomethionyl-tRNA(Met) (R04773, EC 6.1.1.10). Catalysed by methionyl-tRNA synthetase: Hbut_1110.
* L-Selenocysteine <=> L-Selenocystathionine. O-Succinyl-L-homoserine + L-Selenocysteine <=> L-Selenocystathionine + Succinate (R04946, EC 2.5.1.48). Catalysed by cystathionine gamma-synthase: Hbut_0818.
* Guanosine 3'-phosphate <=> Guanosine. Guanosine 3'-phosphate + H2O <=> Guanosine + Orthophosphate (R02148, EC 3.1.3.6). Catalysed by 5'/3'-nucleotidase: Hbut_1076.
* (R)-Lipoate <=> Lipoyl-AMP. ATP + (R)-Lipoate <=> Diphosphate + Lipoyl-AMP (R07770, EC 6.3.1.20). Catalysed by lipoate---protein ligase: Hbut_0801.
* (R)-Lipoate <=> Enzyme N6-(lipoyl)lysine. ATP + (R)-Lipoate + [Lipoyl-carrier protein]-L-lysine <=> Protein N6-(lipoyl)lysine + AMP + Diphosphate (R11143, EC 6.3.1.20). Catalysed by lipoate---protein ligase: Hbut_0801.
* (R)-Lipoate <=> Lipoylprotein. ATP + (R)-Lipoate + Glycine cleavage system H <=> Lipoylprotein + AMP + Diphosphate (R12433, EC 6.3.1.20). Catalysed by lipoate---protein ligase: Hbut_0801.
* Dihydrolipoate <=> Dihydrolipoyl-AMP. ATP + Dihydrolipoate <=> Dihydrolipoyl-AMP + Diphosphate (R12434). Catalysed by lipoate---protein ligase: Hbut_0801.

## Other genes on the map
* Hbut_0285: hypothetical protein [K02107]
* Hbut_0784: V-type ATP synthase alpha chain [K02117; EC 7.1.2.2, 7.2.2.1]
* Hbut_0783: V-type ATP synthase beta chain [K02118]
* Hbut_0782: V-type ATP synthase subunit [K02120]
* Hbut_0785: hypothetical protein [K02121]
* Hbut_0786: V-type ATP synthase subunit F [K02122]
* Hbut_0787: V-type ATP synthase subunit I [K02123]
* Hbut_0317: NADH dehydrogenase [K03885; EC 1.6.5.9]

## Modules complete in this genome
* C10-C20 isoprenoid biosynthesis, bacteria (M00364)
* C10-C20 isoprenoid biosynthesis, archaea (M00365)
* Methionine degradation (M00035)
* De novo pyrimidine biosynthesis, glutamine (+ PRPP) => UMP (M00051)
* Pyrimidine ribonucleotide biosynthesis, UMP => UDP/UTP,CDP/CTP (M00052)
* Succinate dehydrogenase, prokaryotes (M00149)
* Glycolysis, core module involving three-carbon compounds (M00002)
* Gluconeogenesis, oxaloacetate => fructose-6P (M00003)
* PRPP biosynthesis, ribose-5P => PRPP (M00005)
* Pentose phosphate pathway, archaea, fructose-6P => ribose-5P (M00580)
* Pyruvate oxidation, pyruvate => acetyl-CoA (M00307)
* C5 isoprenoid biosynthesis, mevalonate pathway, archaea (M00849)
* Arginine biosynthesis, ornithine => arginine (M00844)
* Molybdenum cofactor biosynthesis, GTP => molybdenum cofactor (M00880)
* Pentose bisphosphate pathway (nucleoside degradation), archaea, nucleoside/NMP => 3-PGA/glycerone phosphate (M00968)
* Pyridoxal phosphate biosynthesis, R5P + glyceraldehyde-3P + glutamine => pyridoxal-P (M00916)
* Thiamine biosynthesis, archaea, AIR (+ NAD+) => TMP/TPP (M00896)
* GDP-Man biosynthesis, Fru-6P => GDP-Man (M01000)
* Sulfur reduction, sulfur => sulfide (M00986)
